# Metabolic pathways - Bacillus pumilus SAFR-032 (part 1 of 7)
KEGG pathway bpu01100
Organism: Bacillus pumilus SAFR-032 (Prokaryotes > Bacteria > Bacilli > Bacillus)
Derived from the reference map by orthology, which does not show that the pathway is active here.
Class: Pathway map

Fatty acid biosynthesis, elongation (module M00083, complete in this genome)
1) Acetyl-[acyl-carrier protein] + Malonyl-[acyl-carrier protein] <=> Acetoacetyl-[acp]. Acetyl-[acyl-carrier protein] + Malonyl-[acyl-carrier protein] <=> Acetoacetyl-[acp] + CO2 + Acyl-carrier protein (R04355, EC 2.3.1.179). Catalysed by 3-oxoacyl-[acyl-carrier-protein] synthase II: BPUM_1058.
2) Acetoacetyl-[acp] <=> (3R)-3-Hydroxybutanoyl-[acyl-carrier protein]. (3R)-3-Hydroxybutanoyl-[acyl-carrier protein] + NADP+ <=> Acetoacetyl-[acp] + NADPH + H+ (R04533, EC 1.1.1.100). Catalysed by 3-oxoacyl-[acyl-carrier protein] reductase: BPUM_1175, BPUM_1176, BPUM_1285, BPUM_1490, fabG (BPUM_1592), fabG (BPUM_2574), BPUM_2971.
3) (3R)-3-Hydroxybutanoyl-[acyl-carrier protein] <=> But-2-enoyl-[acyl-carrier protein]. (3R)-3-Hydroxybutanoyl-[acyl-carrier protein] <=> But-2-enoyl-[acyl-carrier protein] + H2O (R04428, EC 4.2.1.59). Catalysed by 3-hydroxyacyl-[acyl-carrier-protein] dehydratase: BPUM_3286.
4) But-2-enoyl-[acyl-carrier protein] <=> Butyryl-[acp]. Butyryl-[acp] + NAD+ <=> But-2-enoyl-[acyl-carrier protein] + NADH + H+ (R04429, EC 1.3.1.9). Catalysed by enoyl-[acyl-carrier protein] reductase I: BPUM_1101. Alternatively: Butyryl-[acp] + NADP+ <=> But-2-enoyl-[acyl-carrier protein] + NADPH + H+ (R04430, EC 1.3.1.10, 1.3.1.104). Catalysed by enoyl-[acyl-carrier protein] reductase I: BPUM_1101; enoyl-[acyl-carrier protein] reductase III: BPUM_0812.
5) Butyryl-[acp] + Malonyl-[acyl-carrier protein] <=> 3-Oxohexanoyl-[acp]. Butyryl-[acp] + Malonyl-[acyl-carrier protein] <=> 3-Oxohexanoyl-[acp] + CO2 + Acyl-carrier protein (R04952, EC 2.3.1.179). Catalysed by 3-oxoacyl-[acyl-carrier-protein] synthase II: BPUM_1058.
6) 3-Oxohexanoyl-[acp] <=> (3R)-3-Hydroxyhexanoyl-[acyl-carrier protein]. (3R)-3-Hydroxyhexanoyl-[acyl-carrier protein] + NADP+ <=> 3-Oxohexanoyl-[acp] + NADPH + H+ (R04953, EC 1.1.1.100). Catalysed by 3-oxoacyl-[acyl-carrier protein] reductase: BPUM_1175, BPUM_1176, BPUM_1285, BPUM_1490, fabG, BPUM_2971.
7) (3R)-3-Hydroxyhexanoyl-[acyl-carrier protein] <=> trans-Hex-2-enoyl-[acp]. (3R)-3-Hydroxyhexanoyl-[acyl-carrier protein] <=> trans-Hex-2-enoyl-[acp] + H2O (R04954, EC 4.2.1.59). Catalysed by 3-hydroxyacyl-[acyl-carrier-protein] dehydratase: BPUM_3286.
8) trans-Hex-2-enoyl-[acp] <=> Hexanoyl-[acp]. Hexanoyl-[acp] + NAD+ <=> trans-Hex-2-enoyl-[acp] + NADH + H+ (R04955, EC 1.3.1.9). Catalysed by enoyl-[acyl-carrier protein] reductase I: BPUM_1101. Alternatively: Hexanoyl-[acp] + NADP+ <=> trans-Hex-2-enoyl-[acp] + NADPH + H+ (R04956, EC 1.3.1.10, 1.3.1.104). Catalysed by enoyl-[acyl-carrier protein] reductase I: BPUM_1101; enoyl-[acyl-carrier protein] reductase III: BPUM_0812.
9) Hexanoyl-[acp] + Malonyl-[acyl-carrier protein] <=> 3-Oxooctanoyl-[acp]. Hexanoyl-[acp] + Malonyl-[acyl-carrier protein] <=> 3-Oxooctanoyl-[acp] + CO2 + Acyl-carrier protein (R04957, EC 2.3.1.179). Catalysed by 3-oxoacyl-[acyl-carrier-protein] synthase II: BPUM_1058.
10) 3-Oxooctanoyl-[acp] <=> (3R)-3-Hydroxyoctanoyl-[acyl-carrier protein]. (3R)-3-Hydroxyoctanoyl-[acyl-carrier protein] + NADP+ <=> 3-Oxooctanoyl-[acp] + NADPH + H+ (R04536, EC 1.1.1.100). Catalysed by 3-oxoacyl-[acyl-carrier protein] reductase: BPUM_1175, BPUM_1176, BPUM_1285, BPUM_1490, fabG, BPUM_2971.
11) (3R)-3-Hydroxyoctanoyl-[acyl-carrier protein] <=> trans-Oct-2-enoyl-[acp]. (3R)-3-Hydroxyoctanoyl-[acyl-carrier protein] <=> trans-Oct-2-enoyl-[acp] + H2O (R04537, EC 4.2.1.59). Catalysed by 3-hydroxyacyl-[acyl-carrier-protein] dehydratase: BPUM_3286.
12) trans-Oct-2-enoyl-[acp] <=> Octanoyl-[acp]. Octanoyl-[acp] + NAD+ <=> trans-Oct-2-enoyl-[acp] + NADH + H+ (R04958, EC 1.3.1.9). Catalysed by enoyl-[acyl-carrier protein] reductase I: BPUM_1101. Alternatively: Octanoyl-[acp] + NADP+ <=> trans-Oct-2-enoyl-[acp] + NADPH + H+ (R04959, EC 1.3.1.10, 1.3.1.104). Catalysed by enoyl-[acyl-carrier protein] reductase I: BPUM_1101; enoyl-[acyl-carrier protein] reductase III: BPUM_0812.
13) Octanoyl-[acp] + Malonyl-[acyl-carrier protein] <=> 3-Oxodecanoyl-[acp]. Octanoyl-[acp] + Malonyl-[acyl-carrier protein] <=> 3-Oxodecanoyl-[acp] + CO2 + Acyl-carrier protein (R04960, EC 2.3.1.179). Catalysed by 3-oxoacyl-[acyl-carrier-protein] synthase II: BPUM_1058.
14) 3-Oxodecanoyl-[acp] <=> (3R)-3-Hydroxydecanoyl-[acyl-carrier protein]. (3R)-3-Hydroxydecanoyl-[acyl-carrier protein] + NADP+ <=> 3-Oxodecanoyl-[acp] + NADPH (R04534, EC 1.1.1.100). Catalysed by 3-oxoacyl-[acyl-carrier protein] reductase: BPUM_1175, BPUM_1176, BPUM_1285, BPUM_1490, fabG, BPUM_2971.
15) (3R)-3-Hydroxydecanoyl-[acyl-carrier protein] <=> trans-Dec-2-enoyl-[acp]. (3R)-3-Hydroxydecanoyl-[acyl-carrier protein] <=> trans-Dec-2-enoyl-[acp] + H2O (R04535, EC 4.2.1.59). Catalysed by 3-hydroxyacyl-[acyl-carrier-protein] dehydratase: BPUM_3286.
16) trans-Dec-2-enoyl-[acp] <=> Decanoyl-[acp]. Decanoyl-[acp] + NAD+ <=> trans-Dec-2-enoyl-[acp] + NADH + H+ (R04961, EC 1.3.1.9). Catalysed by enoyl-[acyl-carrier protein] reductase I: BPUM_1101. Alternatively: Decanoyl-[acp] + NADP+ <=> trans-Dec-2-enoyl-[acp] + NADPH + H+ (R04962, EC 1.3.1.10, 1.3.1.104). Catalysed by enoyl-[acyl-carrier protein] reductase I: BPUM_1101; enoyl-[acyl-carrier protein] reductase III: BPUM_0812.
17) Decanoyl-[acp] + Malonyl-[acyl-carrier protein] <=> 3-Oxododecanoyl-[acp]. Decanoyl-[acp] + Malonyl-[acyl-carrier protein] <=> 3-Oxododecanoyl-[acp] + CO2 + Acyl-carrier protein (R04963, EC 2.3.1.179). Catalysed by 3-oxoacyl-[acyl-carrier-protein] synthase II: BPUM_1058.
18) 3-Oxododecanoyl-[acp] <=> (3R)-3-Hydroxydodecanoyl-[acyl-carrier protein]. (3R)-3-Hydroxydodecanoyl-[acyl-carrier protein] + NADP+ <=> 3-Oxododecanoyl-[acp] + NADPH + H+ (R04964, EC 1.1.1.100). Catalysed by 3-oxoacyl-[acyl-carrier protein] reductase: BPUM_1175, BPUM_1176, BPUM_1285, BPUM_1490, fabG, BPUM_2971.
19) (3R)-3-Hydroxydodecanoyl-[acyl-carrier protein] <=> trans-Dodec-2-enoyl-[acp]. (3R)-3-Hydroxydodecanoyl-[acyl-carrier protein] <=> trans-Dodec-2-enoyl-[acp] + H2O (R04965, EC 4.2.1.59). Catalysed by 3-hydroxyacyl-[acyl-carrier-protein] dehydratase: BPUM_3286.
20) trans-Dodec-2-enoyl-[acp] <=> Dodecanoyl-[acyl-carrier protein]. Dodecanoyl-[acyl-carrier protein] + NAD+ <=> trans-Dodec-2-enoyl-[acp] + NADH + H+ (R04724, EC 1.3.1.9). Catalysed by enoyl-[acyl-carrier protein] reductase I: BPUM_1101. Alternatively: Dodecanoyl-[acyl-carrier protein] + NADP+ <=> trans-Dodec-2-enoyl-[acp] + NADPH + H+ (R04725, EC 1.3.1.10, 1.3.1.104). Catalysed by enoyl-[acyl-carrier protein] reductase I: BPUM_1101; enoyl-[acyl-carrier protein] reductase III: BPUM_0812.
21) Dodecanoyl-[acyl-carrier protein] + Malonyl-[acyl-carrier protein] <=> 3-Oxotetradecanoyl-[acp]. Dodecanoyl-[acyl-carrier protein] + Malonyl-[acyl-carrier protein] <=> 3-Oxotetradecanoyl-[acp] + CO2 + Acyl-carrier protein (R04726, EC 2.3.1.179). Catalysed by 3-oxoacyl-[acyl-carrier-protein] synthase II: BPUM_1058.
22) 3-Oxotetradecanoyl-[acp] <=> (3R)-3-Hydroxytetradecanoyl-[acyl-carrier protein]. (3R)-3-Hydroxytetradecanoyl-[acyl-carrier protein] + NADP+ <=> 3-Oxotetradecanoyl-[acp] + NADPH + H+ (R04566, EC 1.1.1.100). Catalysed by 3-oxoacyl-[acyl-carrier protein] reductase: BPUM_1175, BPUM_1176, BPUM_1285, BPUM_1490, fabG, BPUM_2971.
23) (3R)-3-Hydroxytetradecanoyl-[acyl-carrier protein] <=> trans-Tetradec-2-enoyl-[acp]. (3R)-3-Hydroxytetradecanoyl-[acyl-carrier protein] <=> trans-Tetradec-2-enoyl-[acp] + H2O (R04568, EC 4.2.1.59). Catalysed by 3-hydroxyacyl-[acyl-carrier-protein] dehydratase: BPUM_3286.
24) trans-Tetradec-2-enoyl-[acp] <=> Tetradecanoyl-[acp]. Tetradecanoyl-[acp] + NAD+ <=> trans-Tetradec-2-enoyl-[acp] + NADH + H+ (R04966, EC 1.3.1.9). Catalysed by enoyl-[acyl-carrier protein] reductase I: BPUM_1101. Alternatively: Tetradecanoyl-[acp] + NADP+ <=> trans-Tetradec-2-enoyl-[acp] + NADPH + H+ (R04967, EC 1.3.1.10, 1.3.1.104). Catalysed by enoyl-[acyl-carrier protein] reductase I: BPUM_1101; enoyl-[acyl-carrier protein] reductase III: BPUM_0812.
25) Tetradecanoyl-[acp] + Malonyl-[acyl-carrier protein] <=> 3-Oxohexadecanoyl-[acp]. Tetradecanoyl-[acp] + Malonyl-[acyl-carrier protein] <=> 3-Oxohexadecanoyl-[acp] + CO2 + Acyl-carrier protein (R04968, EC 2.3.1.179). Catalysed by 3-oxoacyl-[acyl-carrier-protein] synthase II: BPUM_1058.
26) 3-Oxohexadecanoyl-[acp] <=> (3R)-3-Hydroxypalmitoyl-[acyl-carrier protein]. (3R)-3-Hydroxypalmitoyl-[acyl-carrier protein] + NADP+ <=> 3-Oxohexadecanoyl-[acp] + NADPH + H+ (R04543, EC 1.1.1.100). Catalysed by 3-oxoacyl-[acyl-carrier protein] reductase: BPUM_1175, BPUM_1176, BPUM_1285, BPUM_1490, fabG, BPUM_2971.
27) (3R)-3-Hydroxypalmitoyl-[acyl-carrier protein] <=> trans-Hexadec-2-enoyl-[acp]. (3R)-3-Hydroxypalmitoyl-[acyl-carrier protein] <=> trans-Hexadec-2-enoyl-[acp] + H2O (R04544, EC 4.2.1.59). Catalysed by 3-hydroxyacyl-[acyl-carrier-protein] dehydratase: BPUM_3286.
28) trans-Hexadec-2-enoyl-[acp] <=> Hexadecanoyl-[acp]. Hexadecanoyl-[acp] + NAD+ <=> trans-Hexadec-2-enoyl-[acp] + NADH + H+ (R04969, EC 1.3.1.9). Catalysed by enoyl-[acyl-carrier protein] reductase I: BPUM_1101. Alternatively: Hexadecanoyl-[acp] + NADP+ <=> trans-Hexadec-2-enoyl-[acp] + NADPH + H+ (R04970, EC 1.3.1.10, 1.3.1.104). Catalysed by enoyl-[acyl-carrier protein] reductase I: BPUM_1101; enoyl-[acyl-carrier protein] reductase III: BPUM_0812.

Tetrahydrofolate biosynthesis, GTP => THF (module M00126, complete in this genome)
1) GTP <=> Formamidopyrimidine nucleoside triphosphate. GTP + H2O <=> Formamidopyrimidine nucleoside triphosphate (R00428, EC 3.5.4.16). Catalysed by GTP cyclohydrolase IA: BPUM_2009.
2) Formamidopyrimidine nucleoside triphosphate <=> 2,5-Diaminopyrimidine nucleoside triphosphate. Formamidopyrimidine nucleoside triphosphate + H2O <=> 2,5-Diaminopyrimidine nucleoside triphosphate + Formate (R05046, EC 3.5.4.16). Catalysed by GTP cyclohydrolase IA: BPUM_2009.
3) 2,5-Diaminopyrimidine nucleoside triphosphate <=> 2,5-Diamino-6-(5'-triphosphoryl-3',4'-trihydroxy-2'-oxopentyl)-amino-4-oxopyrimidine (R05048, EC 3.5.4.16). Catalysed by GTP cyclohydrolase IA: BPUM_2009.
4) 2,5-Diamino-6-(5'-triphosphoryl-3',4'-trihydroxy-2'-oxopentyl)-amino-4-oxopyrimidine <=> 7,8-Dihydroneopterin 3'-triphosphate. 7,8-Dihydroneopterin 3'-triphosphate + H2O <=> 2,5-Diamino-6-(5'-triphosphoryl-3',4'-trihydroxy-2'-oxopentyl)-amino-4-oxopyrimidine (R04639, EC 3.5.4.16). Catalysed by GTP cyclohydrolase IA: BPUM_2009.
5) 7,8-Dihydroneopterin 3'-triphosphate <=> Dihydroneopterin phosphate. Reaction R04638. No gene is listed for this step.
6) Dihydroneopterin phosphate <=> 7,8-Dihydroneopterin. Reaction R04621. No gene is listed for this step.
- Alternative to steps 5-6: 7,8-Dihydroneopterin 3'-triphosphate <=> 7,8-Dihydroneopterin. 7,8-Dihydroneopterin 3'-triphosphate + 3 H2O <=> 7,8-Dihydroneopterin + 3 Orthophosphate (R04620, EC 3.1.3.1). Catalysed by alkaline phosphatase: BPUM_0896.
7) 7,8-Dihydroneopterin <=> 6-(Hydroxymethyl)-7,8-dihydropterin. 7,8-Dihydroneopterin <=> Glycolaldehyde + 6-(Hydroxymethyl)-7,8-dihydropterin (R03504, EC 4.1.2.25). Catalysed by 7,8-dihydroneopterin aldolase/epimerase/oxygenase: BPUM_0062.
8) 6-(Hydroxymethyl)-7,8-dihydropterin <=> 6-Hydroxymethyl-7,8-dihydropterin diphosphate. ATP + 6-(Hydroxymethyl)-7,8-dihydropterin <=> AMP + 6-Hydroxymethyl-7,8-dihydropterin diphosphate (R03503, EC 2.7.6.3). Catalysed by 2-amino-4-hydroxy-6-hydroxymethyldihydropteridine diphosphokinase: BPUM_0063.
9) From the product of step 7: 6-(Hydroxymethyl)-7,8-dihydropterin <=> Dihydropteroate. 6-(Hydroxymethyl)-7,8-dihydropterin + 4-Aminobenzoate <=> Dihydropteroate + H2O (R03066, EC 2.5.1.15). Catalysed by dihydropteroate synthase: BPUM_0061.
10) From the product of step 8: 6-Hydroxymethyl-7,8-dihydropterin diphosphate <=> Dihydropteroate. 6-Hydroxymethyl-7,8-dihydropterin diphosphate + 4-Aminobenzoate <=> Diphosphate + Dihydropteroate (R03067, EC 2.5.1.15). Catalysed by dihydropteroate synthase: BPUM_0061.
11) Dihydropteroate <=> Dihydrofolate. ATP + Dihydropteroate + L-Glutamate <=> ADP + Orthophosphate + Dihydrofolate (R02237, EC 6.3.2.12, 6.3.2.17). Catalysed by dihydrofolate synthase / folylpolyglutamate synthase: BPUM_2448.
12) Dihydrofolate <=> Tetrahydrofolate. Tetrahydrofolate + NAD+ <=> Dihydrofolate + NADH + H+ (R00936, EC 1.5.1.3). Catalysed by dihydrofolate reductase: BPUM_1915. Alternatively: Tetrahydrofolate + NADP+ <=> Dihydrofolate + NADPH + H+ (R00939, EC 1.5.1.3). Catalysed by dihydrofolate reductase: BPUM_1915.

Pentose phosphate pathway (Pentose phosphate cycle) (module M00004, complete in this genome)
1) beta-D-Glucose 6-phosphate <=> D-Glucono-1,5-lactone 6-phosphate. beta-D-Glucose 6-phosphate + NADP+ <=> D-Glucono-1,5-lactone 6-phosphate + NADPH + H+ (R02736, EC 1.1.1.363, 1.1.1.49). Catalysed by glucose-6-phosphate 1-dehydrogenase: BPUM_2116. Alternatively: beta-D-Glucose 6-phosphate + NAD+ <=> D-Glucono-1,5-lactone 6-phosphate + NADH + H+ (R10907, EC 1.1.1.363, 1.1.1.388). Catalysed by glucose-6-phosphate 1-dehydrogenase: BPUM_2116; NAD+ dependent glucose-6-phosphate dehydrogenase: BPUM_2667.
2) D-Glucono-1,5-lactone 6-phosphate <=> 6-Phospho-D-gluconate. D-Glucono-1,5-lactone 6-phosphate + H2O <=> 6-Phospho-D-gluconate (R02035, EC 3.1.1.31). Catalysed by 6-phosphogluconolactonase: BPUM_2474.
3) 6-Phospho-D-gluconate <=> D-Ribulose 5-phosphate. 6-Phospho-D-gluconate + NADP+ <=> D-Ribulose 5-phosphate + CO2 + NADPH + H+ (R01528, EC 1.1.1.44). Catalysed by 6-phosphogluconate dehydrogenase: BPUM_2124. Alternatively: 6-Phospho-D-gluconate + NAD+ <=> D-Ribulose 5-phosphate + CO2 + NADH + H+ (R10221, EC 1.1.1.343). Catalysed by 6-phosphogluconate dehydrogenase: BPUM_2124.
4) D-Ribulose 5-phosphate <=> D-Xylulose 5-phosphate (R01529, EC 5.1.3.1). Catalysed by ribulose-phosphate 3-epimerase: BPUM_1478.
5) From the product of step 3: D-Ribulose 5-phosphate <=> D-Ribose 5-phosphate. D-Ribose 5-phosphate <=> D-Ribulose 5-phosphate (R01056, EC 5.3.1.6). Catalysed by ribose 5-phosphate isomerase B: BPUM_3337.
6) D-Ribose 5-phosphate + D-Xylulose 5-phosphate <=> Sedoheptulose 7-phosphate + D-Glyceraldehyde 3-phosphate. Sedoheptulose 7-phosphate + D-Glyceraldehyde 3-phosphate <=> D-Ribose 5-phosphate + D-Xylulose 5-phosphate (R01641, EC 2.2.1.1). Catalysed by transketolase: BPUM_1690.
7) Sedoheptulose 7-phosphate + D-Glyceraldehyde 3-phosphate <=> D-Erythrose 4-phosphate + D-Fructose 6-phosphate (R08575, EC 2.2.1.2). Catalysed by transaldolase: BPUM_3356.
8) D-Erythrose 4-phosphate + D-Xylulose 5-phosphate <=> D-Fructose 6-phosphate + D-Glyceraldehyde 3-phosphate. D-Fructose 6-phosphate + D-Glyceraldehyde 3-phosphate <=> D-Erythrose 4-phosphate + D-Xylulose 5-phosphate (R01067, EC 2.2.1.1). Catalysed by transketolase: BPUM_1690.
9) D-Fructose 6-phosphate <=> alpha-D-Glucose 6-phosphate. alpha-D-Glucose 6-phosphate <=> D-Fructose 6-phosphate (R13199, EC 5.3.1.9). Catalysed by glucose-6-phosphate isomerase: BPUM_2802.
10) alpha-D-Glucose 6-phosphate <=> beta-D-Glucose 6-phosphate (R02739, EC 5.3.1.9). Catalysed by glucose-6-phosphate isomerase: BPUM_2802.

Citrate cycle (TCA cycle, Krebs cycle) (module M00009, complete in this genome)
1) Acetyl-CoA + Oxaloacetate <=> Citrate. Citrate + CoA <=> Acetyl-CoA + H2O + Oxaloacetate (R00351, EC 2.3.3.1, 2.3.3.5). Catalysed by citrate synthase: BPUM_1848; 2-methylcitrate synthase: BPUM_2556.
2) Citrate <=> Isocitrate. Citrate <=> cis-Aconitate + H2O (R01325, EC 4.2.1.3). Catalysed by aconitate hydratase A / 2-methylisocitrate dehydratase: BPUM_1699. Then: Isocitrate <=> cis-Aconitate + H2O (R01900, EC 4.2.1.3). Catalysed by aconitate hydratase A / 2-methylisocitrate dehydratase: BPUM_1699. Alternatively: Citrate <=> Isocitrate (R01324, EC 4.2.1.3). Catalysed by aconitate hydratase A / 2-methylisocitrate dehydratase: BPUM_1699.
3) Isocitrate <=> 2-Oxoglutarate. Isocitrate + NADP+ <=> Oxalosuccinate + NADPH + H+ (R01899, EC 1.1.1.42). Catalysed by isocitrate dehydrogenase: BPUM_2555. Then: Oxalosuccinate <=> 2-Oxoglutarate + CO2 (R00268, EC 1.1.1.42). Catalysed by isocitrate dehydrogenase: BPUM_2555. Alternatively: Isocitrate + NADP+ <=> 2-Oxoglutarate + CO2 + NADPH + H+ (R00267, EC 1.1.1.42). Catalysed by isocitrate dehydrogenase: BPUM_2555.
4) 2-Oxoglutarate + Enzyme N6-(lipoyl)lysine => [Dihydrolipoyllysine-residue succinyltransferase] S-succinyldihydrolipoyllysine. 2-Oxoglutarate + Thiamin diphosphate <=> 3-Carboxy-1-hydroxypropyl-ThPP + CO2 (R00621, EC 1.2.4.2). Catalysed by 2-oxoglutarate dehydrogenase E1 component: BPUM_1862. Then: 3-Carboxy-1-hydroxypropyl-ThPP + Enzyme N6-(lipoyl)lysine <=> [Dihydrolipoyllysine-residue succinyltransferase] S-succinyldihydrolipoyllysine + Thiamin diphosphate (R03316, EC 1.2.4.2). Catalysed by 2-oxoglutarate dehydrogenase E1 component: BPUM_1862. Alternatively: 2-Oxoglutarate + Enzyme N6-(lipoyl)lysine <=> [Dihydrolipoyllysine-residue succinyltransferase] S-succinyldihydrolipoyllysine + CO2 (R01700, EC 1.2.4.2). Catalysed by 2-oxoglutarate dehydrogenase E1 component: BPUM_1862.
5) [Dihydrolipoyllysine-residue succinyltransferase] S-succinyldihydrolipoyllysine => Succinyl-CoA + Enzyme N6-(dihydrolipoyl)lysine. Succinyl-CoA + Enzyme N6-(dihydrolipoyl)lysine <=> CoA + [Dihydrolipoyllysine-residue succinyltransferase] S-succinyldihydrolipoyllysine (R02570, EC 2.3.1.61). Catalysed by 2-oxoglutarate dehydrogenase E2 component (dihydrolipoamide succinyltransferase): BPUM_1861.
6) Enzyme N6-(dihydrolipoyl)lysine <=> Enzyme N6-(lipoyl)lysine. Enzyme N6-(dihydrolipoyl)lysine + NAD+ <=> Enzyme N6-(lipoyl)lysine + NADH + H+ (R07618, EC 1.8.1.4). Catalysed by dihydrolipoyl dehydrogenase: acoL (BPUM_0454), BPUM_1174, BPUM_1358, BPUM_2145.
7) Succinyl-CoA <=> Succinate. ATP + Succinate + CoA <=> ADP + Orthophosphate + Succinyl-CoA (R00405, EC 6.2.1.5). Catalysed by succinyl-CoA synthetase alpha subunit: BPUM_1508; succinyl-CoA synthetase beta subunit: sucC (BPUM_1507).
8) Succinate <=> Fumarate. Quinone + Succinate <=> Hydroquinone + Fumarate (R02164, EC 1.3.5.1). Catalysed by succinate dehydrogenase flavoprotein subunit: sdhA (BPUM_2502); succinate dehydrogenase iron-sulfur subunit: sdhB (BPUM_2501); succinate dehydrogenase cytochrome b subunit: BPUM_2503.
9) Fumarate <=> (S)-Malate. (S)-Malate <=> Fumarate + H2O (R01082, EC 4.2.1.2). Catalysed by fumarate hydratase, class II: BPUM_2957.
10) (S)-Malate <=> Oxaloacetate. (S)-Malate + NAD+ <=> Oxaloacetate + NADH + H+ (R00342, EC 1.1.1.37). Catalysed by malate dehydrogenase: BPUM_2554.

Valine/isoleucine biosynthesis, pyruvate => valine / 2-oxobutanoate => isoleucine (module M00019, complete in this genome)
1) Pyruvate <=> (S)-2-Acetolactate. (S)-2-Acetolactate + CO2 <=> 2 Pyruvate (R00226, EC 2.2.1.6). Catalysed by acetolactate synthase I/II/III large subunit: BPUM_2472, BPUM_3271; acetolactate synthase I/III small subunit: BPUM_2471.
2) (S)-2-Acetolactate <=> 3-Hydroxy-3-methyl-2-oxobutanoic acid (R05071, EC 1.1.1.86). Catalysed by ketol-acid reductoisomerase: BPUM_2470.
3) 3-Hydroxy-3-methyl-2-oxobutanoic acid => (R)-2,3-Dihydroxy-3-methylbutanoate. (R)-2,3-Dihydroxy-3-methylbutanoate + NADP+ <=> 3-Hydroxy-3-methyl-2-oxobutanoic acid + NADPH + H+ (R04440, EC 1.1.1.86). Catalysed by ketol-acid reductoisomerase: BPUM_2470.
- Alternative to steps 2-3: (S)-2-Acetolactate => (R)-2,3-Dihydroxy-3-methylbutanoate. (R)-2,3-Dihydroxy-3-methylbutanoate + NADP+ <=> (S)-2-Acetolactate + NADPH + H+ (R04439, EC 1.1.1.86). Catalysed by ketol-acid reductoisomerase: BPUM_2470.
4) (R)-2,3-Dihydroxy-3-methylbutanoate <=> 3-Methyl-2-oxobutanoic acid. (R)-2,3-Dihydroxy-3-methylbutanoate <=> 3-Methyl-2-oxobutanoic acid + H2O (R04441, EC 4.2.1.9). Catalysed by dihydroxy-acid dehydratase: BPUM_1922.
5) 3-Methyl-2-oxobutanoic acid <=> L-Valine. L-Valine + 2-Oxoglutarate <=> 3-Methyl-2-oxobutanoic acid + L-Glutamate (R01214, EC 2.6.1.42). Catalysed by branched-chain amino acid aminotransferase: BPUM_2473, BPUM_3500.
6) New starting compound: 2-Oxobutanoate <=> (S)-2-Aceto-2-hydroxybutanoate. Pyruvate + 2-Oxobutanoate <=> (S)-2-Aceto-2-hydroxybutanoate + CO2 (R08648, EC 2.2.1.6). Catalysed by acetolactate synthase I/II/III large subunit: BPUM_2472, BPUM_3271; acetolactate synthase I/III small subunit: BPUM_2471.
7) (S)-2-Aceto-2-hydroxybutanoate <=> (R)-3-Hydroxy-3-methyl-2-oxopentanoate (R05069, EC 1.1.1.86). Catalysed by ketol-acid reductoisomerase: BPUM_2470.
8) (R)-3-Hydroxy-3-methyl-2-oxopentanoate => (R)-2,3-Dihydroxy-3-methylpentanoate. (R)-2,3-Dihydroxy-3-methylpentanoate + NADP+ <=> (R)-3-Hydroxy-3-methyl-2-oxopentanoate + NADPH + H+ (R05068, EC 1.1.1.86). Catalysed by ketol-acid reductoisomerase: BPUM_2470.
9) (R)-2,3-Dihydroxy-3-methylpentanoate <=> (S)-3-Methyl-2-oxopentanoic acid. (R)-2,3-Dihydroxy-3-methylpentanoate <=> (S)-3-Methyl-2-oxopentanoic acid + H2O (R05070, EC 4.2.1.9). Catalysed by dihydroxy-acid dehydratase: BPUM_1922.
10) (S)-3-Methyl-2-oxopentanoic acid <=> L-Isoleucine. L-Isoleucine + 2-Oxoglutarate <=> (S)-3-Methyl-2-oxopentanoic acid + L-Glutamate (R02199, EC 2.6.1.42). Catalysed by branched-chain amino acid aminotransferase: BPUM_2473, BPUM_3500.

De novo purine biosynthesis, PRPP + glutamine => IMP (module M00048, complete in this genome)
1) 5-Phospho-alpha-D-ribose 1-diphosphate + L-Glutamine <=> 5-Phosphoribosylamine. 5-Phosphoribosylamine + Diphosphate + L-Glutamate <=> L-Glutamine + 5-Phospho-alpha-D-ribose 1-diphosphate + H2O (R01072, EC 2.4.2.14). Catalysed by amidophosphoribosyltransferase: BPUM_0603.
2) 5-Phosphoribosylamine <=> 5'-Phosphoribosylglycinamide. ATP + 5-Phosphoribosylamine + Glycine <=> ADP + Orthophosphate + 5'-Phosphoribosylglycinamide (R04144, EC 6.3.4.13). Catalysed by phosphoribosylamine---glycine ligase: BPUM_0607.
3) 5'-Phosphoribosylglycinamide <=> 5'-Phosphoribosyl-N-formylglycinamide. 10-Formyltetrahydrofolate + 5'-Phosphoribosylglycinamide <=> Tetrahydrofolate + 5'-Phosphoribosyl-N-formylglycinamide (R04325, EC 2.1.2.2). Catalysed by phosphoribosylglycinamide formyltransferase 1: BPUM_0605.
4) 5'-Phosphoribosyl-N-formylglycinamide <=> 2-(Formamido)-N1-(5'-phosphoribosyl)acetamidine. ATP + 5'-Phosphoribosyl-N-formylglycinamide + L-Glutamine + H2O <=> ADP + Orthophosphate + 2-(Formamido)-N1-(5'-phosphoribosyl)acetamidine + L-Glutamate (R04463, EC 6.3.5.3). Catalysed by phosphoribosylformylglycinamidine synthase subunit PurS: BPUM_0600; phosphoribosylformylglycinamidine synthase subunit PurQ / glutaminase: BPUM_0601; phosphoribosylformylglycinamidine synthase subunit PurL: BPUM_0602.
5) 2-(Formamido)-N1-(5'-phosphoribosyl)acetamidine <=> Aminoimidazole ribotide. ATP + 2-(Formamido)-N1-(5'-phosphoribosyl)acetamidine <=> ADP + Orthophosphate + Aminoimidazole ribotide (R04208, EC 6.3.3.1). Catalysed by phosphoribosylformylglycinamidine cyclo-ligase: BPUM_0604.
6) Aminoimidazole ribotide <=> 5-Carboxyamino-1-(5-phospho-D-ribosyl)imidazole. ATP + Aminoimidazole ribotide + HCO3- <=> ADP + Orthophosphate + 5-Carboxyamino-1-(5-phospho-D-ribosyl)imidazole (R07404, EC 6.3.4.18). Catalysed by 5-(carboxyamino)imidazole ribonucleotide synthase: BPUM_0597.
7) 5-Carboxyamino-1-(5-phospho-D-ribosyl)imidazole <=> 1-(5-Phospho-D-ribosyl)-5-amino-4-imidazolecarboxylate (R07405, EC 5.4.99.18). Catalysed by 5-(carboxyamino)imidazole ribonucleotide mutase: BPUM_0596.
8) 1-(5-Phospho-D-ribosyl)-5-amino-4-imidazolecarboxylate <=> 1-(5'-Phosphoribosyl)-5-amino-4-(N-succinocarboxamide)-imidazole. ATP + 1-(5-Phospho-D-ribosyl)-5-amino-4-imidazolecarboxylate + L-Aspartate <=> ADP + Orthophosphate + 1-(5'-Phosphoribosyl)-5-amino-4-(N-succinocarboxamide)-imidazole (R04591, EC 6.3.2.6). Catalysed by phosphoribosylaminoimidazole-succinocarboxamide synthase: BPUM_0599.
9) 1-(5'-Phosphoribosyl)-5-amino-4-(N-succinocarboxamide)-imidazole <=> 1-(5'-Phosphoribosyl)-5-amino-4-imidazolecarboxamide. 1-(5'-Phosphoribosyl)-5-amino-4-(N-succinocarboxamide)-imidazole <=> Fumarate + 1-(5'-Phosphoribosyl)-5-amino-4-imidazolecarboxamide (R04559, EC 4.3.2.2). Catalysed by adenylosuccinate lyase: BPUM_0598.
10) 1-(5'-Phosphoribosyl)-5-amino-4-imidazolecarboxamide <=> 1-(5'-Phosphoribosyl)-5-formamido-4-imidazolecarboxamide. 10-Formyltetrahydrofolate + 1-(5'-Phosphoribosyl)-5-amino-4-imidazolecarboxamide <=> Tetrahydrofolate + 1-(5'-Phosphoribosyl)-5-formamido-4-imidazolecarboxamide (R04560, EC 2.1.2.3). Catalysed by phosphoribosylaminoimidazolecarboxamide formyltransferase / IMP cyclohydrolase: purH (BPUM_0606).
11) 1-(5'-Phosphoribosyl)-5-formamido-4-imidazolecarboxamide <=> IMP. IMP + H2O <=> 1-(5'-Phosphoribosyl)-5-formamido-4-imidazolecarboxamide (R01127, EC 3.5.4.10). Catalysed by phosphoribosylaminoimidazolecarboxamide formyltransferase / IMP cyclohydrolase: purH.

Methionine salvage pathway (module M00034, complete in this genome)
1) L-Methionine <=> S-Adenosyl-L-methionine. Orthophosphate + Diphosphate + S-Adenosyl-L-methionine <=> ATP + L-Methionine + H2O (R00177, EC 2.5.1.6). Catalysed by S-adenosylmethionine synthetase: BPUM_2686.
2) S-Adenosyl-L-methionine <=> S-Adenosylmethioninamine. S-Adenosyl-L-methionine + H+ <=> S-Adenosylmethioninamine + CO2 (R00178, EC 4.1.1.50). Catalysed by S-adenosylmethionine decarboxylase: BPUM_2546.
3) S-Adenosylmethioninamine <=> 5'-Methylthioadenosine. S-Adenosylmethioninamine + Putrescine <=> 5'-Methylthioadenosine + Spermidine (R01920, EC 2.5.1.16). Catalysed by spermidine synthase: BPUM_3387.
4) 5'-Methylthioadenosine <=> 5-Methylthio-D-ribose. 5'-Methylthioadenosine + H2O <=> Adenine + 5-Methylthio-D-ribose (R01401, EC 3.2.2.9). Catalysed by adenosylhomocysteine nucleosidase: BPUM_2362.
5) 5-Methylthio-D-ribose <=> S-Methyl-5-thio-D-ribose 1-phosphate. ATP + 5-Methylthio-D-ribose <=> ADP + S-Methyl-5-thio-D-ribose 1-phosphate (R04143, EC 2.7.1.100). Catalysed by 5-methylthioribose kinase: mtnK (BPUM_1250).
- Alternative to steps 4-5: 5'-Methylthioadenosine <=> S-Methyl-5-thio-D-ribose 1-phosphate. 5'-Methylthioadenosine + Orthophosphate <=> Adenine + S-Methyl-5-thio-D-ribose 1-phosphate (R01402, EC 2.4.2.28). Catalysed by purine-nucleoside/S-methyl-5'-thioadenosine phosphorylase / adenosine deaminase: BPUM_1436.
6) S-Methyl-5-thio-D-ribose 1-phosphate <=> S-Methyl-5-thio-D-ribulose 1-phosphate (R04420, EC 5.3.1.23). Catalysed by methylthioribose-1-phosphate isomerase: mtnA (BPUM_1249).
7) S-Methyl-5-thio-D-ribulose 1-phosphate <=> 2,3-Diketo-5-methylthiopentyl-1-phosphate. S-Methyl-5-thio-D-ribulose 1-phosphate <=> 2,3-Diketo-5-methylthiopentyl-1-phosphate + H2O (R07392, EC 4.2.1.109). Catalysed by methylthioribulose-1-phosphate dehydratase: mtnB (BPUM_1254).
8) 2,3-Diketo-5-methylthiopentyl-1-phosphate <=> 2-Hydroxy-3-keto-5-methylthiopentenyl-1-phosphate (R07393, EC 5.3.2.5). Catalysed by 2,3-diketo-5-methylthiopentyl-1-phosphate enolase: mtnW (BPUM_1252).
9) 2-Hydroxy-3-keto-5-methylthiopentenyl-1-phosphate <=> 1,2-Dihydroxy-5-(methylthio)pent-1-en-3-one. 2-Hydroxy-3-keto-5-methylthiopentenyl-1-phosphate + H2O <=> 1,2-Dihydroxy-5-(methylthio)pent-1-en-3-one + Orthophosphate (R07394, EC 3.1.3.87). Catalysed by 2-hydroxy-3-keto-5-methylthiopentenyl-1-phosphate phosphatase: mtnX (BPUM_1253).
10) 1,2-Dihydroxy-5-(methylthio)pent-1-en-3-one <=> 4-Methylthio-2-oxobutanoic acid. 1,2-Dihydroxy-5-(methylthio)pent-1-en-3-one + Oxygen <=> 4-Methylthio-2-oxobutanoic acid + Formate (R07364, EC 1.13.11.54). Catalysed by 1,2-dihydroxy-3-keto-5-methylthiopentene dioxygenase: BPUM_1255.
11) 4-Methylthio-2-oxobutanoic acid => L-Methionine. L-Glutamine + 4-Methylthio-2-oxobutanoic acid <=> 2-Oxoglutaramate + L-Methionine (R12507, EC 2.6.1.117). Catalysed by L-glutamine---4-(methylsulfanyl)-2-oxobutanoate aminotransferase: BPUM_1251.

Glycolysis (Embden-Meyerhof pathway), glucose => pyruvate (module M00001, complete in this genome)
1) alpha-D-Glucose <=> alpha-D-Glucose 6-phosphate. ATP + alpha-D-Glucose <=> ADP + alpha-D-Glucose 6-phosphate (R01786, EC 2.7.1.2). Catalysed by glucokinase: BPUM_2215.
2) alpha-D-Glucose 6-phosphate <=> D-Fructose 6-phosphate. Reaction R13199 (BPUM_2802), as in step 9 of module M00004.
3) D-Fructose 6-phosphate <=> D-Fructose 1,6-bisphosphate. ATP + D-Fructose 6-phosphate <=> ADP + D-Fructose 1,6-bisphosphate (R00756, EC 2.7.1.11). Catalysed by 6-phosphofructokinase 1: BPUM_2562.
4) D-Fructose 1,6-bisphosphate <=> Glycerone phosphate + D-Glyceraldehyde 3-phosphate (R01068, EC 4.1.2.13). Catalysed by fructose-bisphosphate aldolase, class II: BPUM_3357.
5) Glycerone phosphate <=> D-Glyceraldehyde 3-phosphate. D-Glyceraldehyde 3-phosphate <=> Glycerone phosphate (R01015, EC 5.3.1.1). Catalysed by triosephosphate isomerase (TIM): tpiA (BPUM_3055).
6) D-Glyceraldehyde 3-phosphate <=> 3-Phospho-D-glyceroyl phosphate. D-Glyceraldehyde 3-phosphate + Orthophosphate + NAD+ <=> 3-Phospho-D-glyceroyl phosphate + NADH + H+ (R01061, EC 1.2.1.12, 1.2.1.59). Catalysed by glyceraldehyde 3-phosphate dehydrogenase (phosphorylating): BPUM_3057; glyceraldehyde-3-phosphate dehydrogenase (NAD(P)+) (phosphorylating): BPUM_2547. Alternatively: D-Glyceraldehyde 3-phosphate + Orthophosphate + NADP+ <=> 3-Phospho-D-glyceroyl phosphate + NADPH + H+ (R01063, EC 1.2.1.59). Catalysed by glyceraldehyde-3-phosphate dehydrogenase (NAD(P)+) (phosphorylating): BPUM_2547.
7) 3-Phospho-D-glyceroyl phosphate <=> 3-Phospho-D-glycerate. ATP + 3-Phospho-D-glycerate <=> ADP + 3-Phospho-D-glyceroyl phosphate (R01512, EC 2.7.2.3). Catalysed by phosphoglycerate kinase: pgk (BPUM_3056).
8) 3-Phospho-D-glycerate <=> 2-Phospho-D-glycerate. 2-Phospho-D-glycerate <=> 3-Phospho-D-glycerate (R01518, EC 5.4.2.11, 5.4.2.12). Catalysed by 2,3-bisphosphoglycerate-dependent phosphoglycerate mutase: BPUM_0834; 2,3-bisphosphoglycerate-independent phosphoglycerate mutase: BPUM_3054.
9) 2-Phospho-D-glycerate <=> Phosphoenolpyruvate. 2-Phospho-D-glycerate <=> Phosphoenolpyruvate + H2O (R00658, EC 4.2.1.11). Catalysed by enolase 1/2/3: eno (BPUM_3053).
10) Phosphoenolpyruvate <=> Pyruvate. ATP + Pyruvate <=> ADP + Phosphoenolpyruvate (R00200, EC 2.7.1.40). Catalysed by pyruvate kinase: BPUM_2561.

Histidine biosynthesis, PRPP => histidine (module M00026, complete in this genome)
1) 5-Phospho-alpha-D-ribose 1-diphosphate <=> 1-(5-Phospho-D-ribosyl)-ATP. 1-(5-Phospho-D-ribosyl)-ATP + Diphosphate <=> ATP + 5-Phospho-alpha-D-ribose 1-diphosphate (R01071, EC 2.4.2.17). Catalysed by ATP phosphoribosyltransferase: BPUM_3127; ATP phosphoribosyltransferase regulatory subunit: BPUM_3128.
2) 1-(5-Phospho-D-ribosyl)-ATP <=> Phosphoribosyl-AMP. 1-(5-Phospho-D-ribosyl)-ATP + H2O <=> Phosphoribosyl-AMP + Diphosphate (R04035, EC 3.6.1.31). Catalysed by phosphoribosyl-AMP cyclohydrolase / phosphoribosyl-ATP pyrophosphohydrolase: BPUM_3121.
